Path2Models BMID000000142236: Porphyrin and chlorophyll metabolism
Organism: Listeria monocytogenes serotype 7 str. SLCC2482
46 reactions and 33 genes.
The model assigns no subsystems; reactions are grouped by the KEGG pathway of their KEGG reaction, so a group may be only a fragment of its pathway. Arrows are two-way because the pipeline did not curate directions.

1. protoheme IX farnesyltransferase (MNXR55622_i), EC 2.5.1.-
   H2O + heme b + Farnesyl diphosphate ⇌ diphosphate(3-) + ferroheme o  (intracellular)
   Genes: LMOSLCC2482_2115

2. R07412 (MNXR2936_i)
   ferroheme o ⇌ heme a  (intracellular)
   Genes: LMOSLCC2482_2116

3. R05222 (MNXR356_i), EC 2.7.7.62
   H(+) + GTP + adenosylcobinamide phosphate(1-) ⇌ diphosphate(3-) + adenosylcobinamide-GDP  (intracellular)
   Genes: LMOSLCC2482_1185

4. R05223 (MNXR496_i), EC 2.7.8.26
   H(+) + GMP(3-) + adenosylcobalamin ⇌ adenosylcobinamide-GDP + alpha-ribazole  (intracellular)
   Genes: LMOSLCC2482_1186

5. R04594 (MNXR4671_i), EC 3.1.3.73
   alpha-ribazole + phosphate ⇌ alpha-ribazole 5'-phosphate(2-) + H2O  (intracellular)
   Genes: LMOSLCC2482_1187

6. L-glutamate:tRNA(Glu) ligase (AMP-forming) (MNXR48752_i), EC 6.1.1.17, 6.1.1.24
   ATP + L-glutamate + tRNA(Glu) ⇌ diphosphate(3-) + AMP + L-glutamyl-tRNA(Glu)  (intracellular)
   Genes: LMOSLCC2482_0237

7. L-glutamate-semialdehyde: NADP+ oxidoreductase(L-glutamyl-tRNA(Glu)-forming) (MNXR48203_i), EC 1.2.1.70
   H(+) + NADPH + L-glutamyl-tRNA(Glu) ⇌ (S)-4-amino-5-oxopentanoic acid zwitterion + NADP(+) + tRNA(Glu)  (intracellular)
   Genes: LMOSLCC2482_1614

8. (S)-4-Amino-5-oxopentanoate 4,5-aminomutase (MNXR2422_i), EC 5.4.3.8
   5-aminolevulinate ⇌ (S)-4-amino-5-oxopentanoic acid zwitterion  (intracellular)
   Genes: LMOSLCC2482_1610 or LMOSLCC2482_1749

9. R05812 (MNXR55165_i), EC 1.3.1.54
   H(+) + cobalt-precorrin-6A + NADPH ⇌ NADP(+) + cobalt-dihydro-precorrin 6  (intracellular)
   Genes: LMOSLCC2482_1240

10. R07774 (MNXR60512_i), EC 2.1.1.-
   CO(2) + S-adenosyl-L-homocysteine + cobalt-precorrin-7 ⇌ S-adenosyl-L-methionine + cobalt-dihydro-precorrin 6  (intracellular)
   Genes: LMOSLCC2482_1236

11. coproporphyrinogen-III:S-adenosyl-L-methionine oxidoreductase(decarboxylating) (MNXR1273_i), EC 1.3.99.22
   2 CO(2) + 2 5'-deoxyadenosine + protoporphyrinogen(2-) + 2 L-methionine zwitterion ⇌ 2 S-adenosyl-L-methionine + coproporphyrinogen III(4-)  (intracellular)
   Genes: LMOSLCC2482_1531

12. S-adenosyl-L-methionine:uroporphyrin-III C-methyltransferase (MNXR32574_i), EC 2.1.1.107
   H(+) + 2 S-adenosyl-L-homocysteine + dihydrosirohydrochlorin ⇌ 2 S-adenosyl-L-methionine + uroporphyrinogen III(8-)  (intracellular)
   Genes: LMOSLCC2482_1241

13. S-adenosyl-L-methionine:cobalt-factor-II C20-methyltransferase (MNXR59918_i), EC 2.1.1.151
   H(+) + S-adenosyl-L-homocysteine + cobalt-factor III ⇌ S-adenosyl-L-methionine + cobalt-sirohydrochlorin  (intracellular)
   Genes: LMOSLCC2482_1243

14. R05809 (MNXR30917_i), EC 2.1.1.131
   S-adenosyl-L-homocysteine + cobalt-precorrin 4 ⇌ S-adenosyl-L-methionine + cobalt-precorrin 3  (intracellular)
   Genes: LMOSLCC2482_1239

15. cobalt-precorrin-4 methyltransferase (MNXR30918_i), EC 2.1.1.133
   H(+) + S-adenosyl-L-homocysteine + cobalt-precorrin 5 ⇌ S-adenosyl-L-methionine + cobalt-precorrin 4  (intracellular)
   Genes: LMOSLCC2482_1238

16. S-adenosyl-L-methionine:precorrin-7 C15-methyltransferase (C-12-decarboxylating) (MNXR60513_i), EC 2.1.1.196
   H(+) + S-adenosyl-L-homocysteine + cobalt-precorrin-8X ⇌ S-adenosyl-L-methionine + cobalt-precorrin-7  (intracellular)
   Genes: LMOSLCC2482_1237

17. S-adenosyl-L-methionine:precorrin-4 C20-methyltransferase (MNXR32098_i), EC 2.1.1.130
   H(+) + precorrin-3A(7-) + S-adenosyl-L-homocysteine ⇌ S-adenosyl-L-methionine + dihydrosirohydrochlorin  (intracellular)
   Genes: LMOSLCC2482_1243

18. S-adenosyl-L-methionine:precorrin-3B C17-methyltransferase (MNXR4114_i), EC 2.1.1.131
   2 H(+) + precorrin-4(8-) + S-adenosyl-L-homocysteine ⇌ precorrin-3B(7-) + S-adenosyl-L-methionine  (intracellular)
   Genes: LMOSLCC2482_1239

19. S-adenosyl-L-methionine:precorrin-4 C11 methyltransferase (MNXR4113_i), EC 2.1.1.133
   H(+) + precorrin-5(8-) + S-adenosyl-L-homocysteine ⇌ precorrin-4(8-) + S-adenosyl-L-methionine  (intracellular)
   Genes: LMOSLCC2482_1238

20. S-adenosyl-L-methionine:cobalt-precorrin-5B (C1)-methyltransferase (MNXR60511_i), EC 2.1.1.195
   2 H(+) + S-adenosyl-L-homocysteine + cobalt-precorrin-6A ⇌ S-adenosyl-L-methionine + Cobalt-precorrin 5B  (intracellular)
   Genes: LMOSLCC2482_1235

21. S-Adenosyl-L-methionine:uroporphyrin-III C-methyltransferase (MNXR32398_i), EC 1.3.1.76, 2.1.1.107
   H(+) + NADH(2-) + sirohydrochlorin ⇌ NAD(+) + dihydrosirohydrochlorin  (intracellular)
   Genes: LMOSLCC2482_1179

22. sirohydrochlorin cobalt-lyase (MNXR59917_i), EC 4.99.1.3
   H(+) + cobalt-sirohydrochlorin ⇌ Co(2+) + sirohydrochlorin  (intracellular)
   Genes: LMOSLCC2482_1242

23. S-Adenosyl-L-methionine:uroporphyrin-III C-methyltransferase (MNXR55914_i), EC 4.99.1.4
   H(+) + 2 H(+) + siroheme ⇌ Fe(2+) + sirohydrochlorin  (intracellular)
   Genes: LMOSLCC2482_1179

24. protoheme ferro-lyase (protoporphyrin-forming) (MNXR55401_i), EC 4.99.1.1
   2 H(+) + heme b ⇌ Fe(2+) + Protoporphyrin  (intracellular)
   Genes: LMOSLCC2482_2277

25. protoporphyrinogen-IX:oxygen oxidoreductase (MNXR56673_i), EC 1.3.3.4
   3 hydrogen peroxide + Protoporphyrin ⇌ protoporphyrinogen(2-) + 3 dioxygen  (intracellular)
   Genes: LMOSLCC2482_0927

26. Coproporphyrinogen:oxygen oxidoreductase(decarboxylating) (MNXR1272_i), EC 1.3.3.3
   2 H(+) + dioxygen + coproporphyrinogen III(4-) ⇌ 2 CO(2) + 2 H2O + protoporphyrinogen(2-)  (intracellular)
   Genes: LMOSLCC2482_1531

27. Uroporphyrinogen-III carboxy-lyase (MNXR5288_i), EC 4.1.1.37
   4 H(+) + uroporphyrinogen III(8-) ⇌ 4 CO(2) + coproporphyrinogen III(4-)  (intracellular)
   Genes: LMOSLCC2482_2278

28. Uroporphyrinogen I carboxy-lyase (MNXR5289_i), EC 4.1.1.37
   4 H(+) + uroporphyrinogen I ⇌ 4 CO(2) + coproporphyrinogen I  (intracellular)
   Genes: LMOSLCC2482_2278

29. L-threonine-O-3-phosphate carboxy-lyase (MNXR5061_i), EC 4.1.1.81
   H(+) + O-phosphonato-L-threonine(2-) ⇌ CO(2) + (R)-1-ammoniopropan-2-yl phosphate(1-)  (intracellular)
   Genes: LMOSLCC2482_1208

30. adenosylcobyric acid:(R)-1-aminopropan-2-yl phosphate ligase (MNXR469_i), EC 6.3.1.10
   H(+) + ADP + adenosylcobinamide phosphate(1-) + phosphate ⇌ (R)-1-ammoniopropan-2-yl phosphate(1-) + ATP + adenosylcobyrate  (intracellular)
   Genes: LMOSLCC2482_1233

31. R05225 (MNXR36170_i), EC 6.3.5.10
   4 H(+) + 4 ADP + adenosylcobyrate + 4 L-glutamate + 4 phosphate ⇌ adenosylcob(III)yrinate a,c-diamide + 4 H2O + 4 ATP + 4 L-glutamine zwitterion  (intracellular)
   Genes: LMOSLCC2482_1248

32. R05224 (MNXR36169_i), EC 6.3.5.9
   2 H2O + 2 ATP + 2 L-glutamine zwitterion + hydrogenobyrinate ⇌ 2 H(+) + 2 ADP + 2 L-glutamate + 2 phosphate + hydrogenobyrinate a,c-diamide  (intracellular)
   Genes: LMOSLCC2482_1232

33. cobyrinate:L-glutamine amido-ligase (ADP-forming) (MNXR36227_i), EC 6.3.5.11
   2 H(+) + 2 ADP + 2 L-glutamate + 2 phosphate + cob(II)yrinic acid a,c diamide(4-) ⇌ cob(II)yrinate(6-) + 2 H2O + 2 ATP + 2 L-glutamine zwitterion  (intracellular)
   Genes: LMOSLCC2482_1232

34. R05814 (MNXR55166_i), EC 5.4.1.2
   cob(II)yrinate(6-) ⇌ cobalt-precorrin-8X  (intracellular)
   Genes: LMOSLCC2482_1234

35. adenosylcobyric acid:(R)-1-aminopropan-2-ol ligase (ADP-forming) (MNXR468_i), EC 6.3.1.10
   H(+) + adenosylcobinamide + ADP + phosphate ⇌ (2R)-2-hydroxypropylammonium + ATP + adenosylcobyrate  (intracellular)
   Genes: LMOSLCC2482_1233

36. adenosylcobinamide amidohydrolase (MNXR494_i), EC 3.5.1.90
   H2O + adenosylcobinamide ⇌ (2R)-2-hydroxypropylammonium + adenosylcobyrate  (intracellular)
   Genes: LMOSLCC2482_1233

37. protoporphyrinogen IX:menaquinone oxidoreductase (MNXR61165_i), EC 1.3.5.3
   Protoporphyrin + 3 Menaquinol ⇌ protoporphyrinogen(2-) + 3 Menaquinone  (intracellular)
   Genes: LMOSLCC2482_0927

38. Hydroxymethylbilane hydro-lyase(cyclizing) (MNXR5287_i), EC 4.2.1.75
   H2O + uroporphyrinogen III(8-) ⇌ preuroporphyrinogen(8-)  (intracellular)
   Genes: LMOSLCC2482_1241 or LMOSLCC2482_1612

39. porphobilinogen:(4-[2-carboxyethyl]-3-[carboxymethyl]pyrrol-2-yl)methyltransferase (hydrolysing) (MNXR2980_i), EC 2.5.1.61, 4.2.1.24, 4.3.1.8
   H2O + 4 porphobilinogen(1-) ⇌ 4 NH4(+) + preuroporphyrinogen(8-)  (intracellular)
   Genes: LMOSLCC2482_1613

40. precorrin-6Y:NADP+ oxidoreductase (MNXR32809_i), EC 1.3.1.54
   H(+) + H(+) + precorrin-6A + NADPH ⇌ NADP(+) + precorrin-6B  (intracellular)
   Genes: LMOSLCC2482_1240

41. 5-aminolevulinate hydro-lyase (adding 5-aminolevulinate and cyclizing; porphobilinogen-forming) (MNXR4380_i), EC 4.2.1.24
   H(+) + 2 H2O + porphobilinogen(1-) ⇌ 2 5-aminolevulinate  (intracellular)
   Genes: LMOSLCC2482_1611

42. Precorrin 8X 11,12-methylmutase (MNXR32101_i), EC 5.4.1.2
   H(+) + precorrin-8X(7-) ⇌ hydrogenobyrinate  (intracellular)
   Genes: LMOSLCC2482_1234

43. ATP:cob(I)alamin Co-beta-adenosyltransferase (MNXR39725_i), EC 2.5.1.17
   H(+) + ATP + cob(I)alamin ⇌ triphosphate(4-) + adenosylcobalamin  (intracellular)
   Genes: LMOSLCC2482_1221

44. ATP:L-threonine O-phosphotransferase (MNXR5062_i), EC 2.7.1.177
   H(+) + O-phosphonato-L-threonine(2-) + ADP ⇌ L-threonine zwitterion + ATP  (intracellular)
   Genes: LMOSLCC2482_1209

45. R05221 (MNXR495_i), EC 2.7.1.156
   H(+) + ADP + adenosylcobinamide phosphate(1-) ⇌ ATP + adenosylcobinamide  (intracellular)
   Genes: LMOSLCC2482_1185

46. R06558 (MNXR60183_i), EC 2.7.1.156
   H(+) + GTP + adenosylcobinamide ⇌ H(+) + GDP(2-) + adenosylcobinamide phosphate(1-)  (intracellular)
   Genes: LMOSLCC2482_1185